Tyrosine metabolism - Enterococcus faecalis ATCC 29212
KEGG pathway efq00350
Organism: Enterococcus faecalis ATCC 29212 (Prokaryotes > Bacteria > Bacilli > Enterococcus)
Derived from the reference map by orthology, which does not show that the pathway is active here.
Class: Metabolism > Amino acid metabolism

## Reactions
- 3,4-Dihydroxyphenylethyleneglycol <=> 3,4-Dihydroxymandelaldehyde. 3,4-Dihydroxyphenylethyleneglycol + NAD+ <=> 3,4-Dihydroxymandelaldehyde + NADH + H+ (R04880, EC 1.1.1.1). Catalysed by acetaldehyde dehydrogenase / alcohol dehydrogenase: DR75_2836.

## Other genes on the map
- tdc (DR75_2583): tyrosine decarboxylase [K22330; EC 4.1.1.25]
